Two-component system - Chlamydia trachomatis L2c
KEGG pathway cto02020
Organism: Chlamydia trachomatis L2c (Prokaryotes > Bacteria > Chlamydiota > Chlamydia)
Projected from a reference pathway through KEGG orthologs, so not all of it need apply to this organism.
Class: Environmental Information Processing > Signal transduction

Two-component signal transduction systems enable bacteria to sense, respond, and adapt to changes in their environment or in their intracellular state. Each two-component system consists of a sensor protein-histidine kinase (HK) and a response regulator (RR). In the prototypical two-component pathway, the sensor HK phosphorylates its own conserved His residue in response to a signal(s) in the environment. Subsequently, the phosphoryl group of HK is transferred onto a specific Asp residue on the RR. The activated RR can then effect changes in cellular physiology, often by regulating gene expression. Two-component pathways thus often enable cells to sense and respond to stimuli by inducing changes in transcription.

Interactions and regulation (reference wiring, genes placed by orthology)
- Key: -> activation, -| inhibition, => induced expression, =| repressed expression, --- binding, -+- dissociation, ..> indirect effect, -/- lost interaction, ... state change.
- D-Glucose 6-phosphate is linked to CTL2C_33 [uhpC] (relation type not given)
- Acetoacetate is linked to CTL2C_99 [atoS] (relation type not given)
- CTL2C_99 [atoS] -> CTL2C_380 [atoC] (phosphorylation)

Genes
- CTL2C_243: serine protease MucD [K04771; EC 3.4.21.107]
- CTL2C_214: RNA polymerase sigma factor whiG [K02405]
- dnaA (CTL2C_166): chromosomal replication initiator protein DnaA [K02313]
- CTL2C_758: chromosomal replication initiator protein dnaA [K02313]
- CTL2C_33: regulatory protein uhpC [K07783]
- CTL2C_99: histidine kinase-, DNA gyrase B-, and HSP90-like ATPase family protein [K07710; EC 2.7.13.3]
- CTL2C_380: type 4 fimbriae expression regulatory protein pilR [K07714]
- rpoN (CTL2C_169): RNA polymerase sigma-54 factor [K03092]
- CTL2C_550: bacterial Cytochrome Ubiquinol Oxidase family protein [K00425; EC 7.1.1.7]
- cydB (CTL2C_824): cytochrome d ubiquinol oxidase, subunit II [K00426; EC 7.1.1.7]
